Metabolite Repair in Achromobacter xylosoxidans
Subsystem of Achromobacter xylosoxidans JMCD_G1434 (cristalzucsd/Achromobacter_xylosoxidans), a genome-scale metabolic model of Achromobacter xylosoxidans. It holds 8 reactions and 2 genes.
The model file names no subsystems; reactions are grouped by the subsystem or pathway that their identifiers have in BiGG, VMH, KEGG or MetaCyc, so a group may be only a fragment of its pathway.

- H2O + Nicotinamide adenine dinucleotide - reduced -> (R)-NADHX in the cytoplasm. NADH hydratase, encoded by fig|222.468.peg.3351.
- Adenosine 5'-(3-{5-[(2S)-5-carbamoyl-2-hydroxy-3,4-dihydropyridin-1-yl]-5-deoxy-?-D-ribofuranosyl} dihydrogen diphosphate) <-> (R)-NADHX in the cytoplasm. NADHX epimerase, encoded by fig|222.468.peg.5518.
- H2O + Nicotinamide adenine dinucleotide phosphate - reduced -> (R)-NADPHX in the cytoplasm. NADPH hydratase, encoded by fig|222.468.peg.3351.
- (R)-NADPHX <-> (S)-NADPHX in the cytoplasm. NADPHX epimerase, encoded by fig|222.468.peg.5518.
- ADP + (S)-NADPHX -> H+ + Phosphate + Nicotinamide adenine dinucleotide phosphate - reduced + AMP in the cytoplasm. NADPHX dehydratase, encoded by fig|222.468.peg.5518.
- H2O + Nicotinamide adenine dinucleotide phosphate - reduced -> (S)-NADPHX in the cytoplasm. NADPH hydratase, encoded by fig|222.468.peg.3351.
- H2O + Nicotinamide adenine dinucleotide - reduced -> Adenosine 5'-(3-{5-[(2S)-5-carbamoyl-2-hydroxy-3,4-dihydropyridin-1-yl]-5-deoxy-?-D-ribofuranosyl} dihydrogen diphosphate) in the cytoplasm. NADH hydratase, encoded by fig|222.468.peg.3351.
- ADP + Adenosine 5'-(3-{5-[(2S)-5-carbamoyl-2-hydroxy-3,4-dihydropyridin-1-yl]-5-deoxy-?-D-ribofuranosyl} dihydrogen diphosphate) -> H+ + Phosphate + Nicotinamide adenine dinucleotide - reduced + AMP in the cytoplasm. NADHX dehydratase, encoded by fig|222.468.peg.5518.